Energy metabolism in Listeria monocytogenes serotype 7
Subsystem of Listeria_monocytogenes_serotype_7_SLCC_2482 (opencobra/cobratoolbox), a genome-scale metabolic model of Listeria monocytogenes serotype 7. It holds 9 reactions and 24 genes.

1. ATP synthase (four protons for one ATP)
   phosphate [cytosol] + ADP [cytosol] + 4 H+ [extracellular space] → H2O [cytosol] + 3 H+ [cytosol] + ATP [cytosol]
   Genes: (863767.5.peg.98 or 863767.5.peg.2544) and 863767.5.peg.2542 and 863767.5.peg.2543 and (863767.5.peg.2539 or 863767.5.peg.102) and (863767.5.peg.101 or 863767.5.peg.2540) and (863767.5.peg.100 or 863767.5.peg.2541) and 863767.5.peg.2545 and 863767.5.peg.2538

2. cytochrome oxidase bd (ubiquinol-8: 2 protons)
   2 H+ [cytosol] + 0.5 O2 [cytosol] + Ubiquinol-8 [cytosol] → H2O [cytosol] + 2 H+ [extracellular space] + Ubiquinone-8 [cytosol]
   Genes: (863767.5.peg.2747 and 863767.5.peg.2746) or ((863767.5.peg.2744 or 863767.5.peg.1177) and (863767.5.peg.1176 or 863767.5.peg.2745))

3. menauinol oxidase (7:2 protons)
   4 H+ [cytosol] + 0.5 O2 [cytosol] + Menaquinol 7 [cytosol] → H2O [cytosol] + 4 H+ [extracellular space] + Menaquinone 7 [cytosol]
   Genes: 863767.5.peg.17 and 863767.5.peg.14 and 863767.5.peg.16 and 863767.5.peg.15

4. Ferricytochrome-c:Fe2+ oxidoreductase
   Fe2+ + Ferricytochrome c → Fe3+ + Ferrocytochrome C  (cytosol)

5. hydrogenase (ubiquinone-8: 2 protons)
   2 H+ [cytosol] + Ubiquinone-8 [cytosol] + Hydrogen [cytosol] → 2 H+ [extracellular space] + Ubiquinol-8 [cytosol]
   Genes: 863767.5.peg.2747

6. NADH dehydrogenase (ubiquinone-8 )
   H+ + NADH + Ubiquinone-8 → NAD+ + Ubiquinol-8  (cytosol)
   Genes: 863767.5.peg.113 or 863767.5.peg.2398

7. NADH dehydrogenase (demethylmenaquinone-8 & 0 protons)
   H+ + NADH + 2-Demethylmenaquinone 8 → NAD+ + 2-Demethylmenaquinol 8  (cytosol)
   Genes: 863767.5.peg.113 or 863767.5.peg.2398

8. cytochrome oxidase bd (menaquinol-8: 2 protons)
   2 H+ [cytosol] + 0.5 O2 [cytosol] + Menaquinol 8 [cytosol] → H2O [cytosol] + 2 H+ [extracellular space] + Menaquinone 8 [cytosol]
   Genes: 863767.5.peg.2747 or 863767.5.peg.2746

9. NADH dehydrogenase (menaquinone-8 & 0 protons)
   H+ + NADH + Menaquinone 8 → NAD+ + Menaquinol 8  (cytosol)
   Genes: 863767.5.peg.113 or 863767.5.peg.2398

Genes: 863767.5.peg.98, 863767.5.peg.2544, 863767.5.peg.2542, 863767.5.peg.2543, 863767.5.peg.2539, 863767.5.peg.102, 863767.5.peg.101, 863767.5.peg.2540, 863767.5.peg.100, 863767.5.peg.2541, 863767.5.peg.2545, 863767.5.peg.2538, 863767.5.peg.2747, 863767.5.peg.2746, 863767.5.peg.2744, 863767.5.peg.1177, 863767.5.peg.1176, 863767.5.peg.2745, 863767.5.peg.17, 863767.5.peg.14, 863767.5.peg.16, 863767.5.peg.15, 863767.5.peg.113, 863767.5.peg.2398